A KEGG organism pathway
Organism: Shewanella sp. W3-18-1 (Prokaryotes > Bacteria > other Gammaproteobacteria > Shewanella)
Projected from a reference pathway through KEGG orthologs, so not all of it need apply to this organism.

Reaction sequence 1
(1) L-Glutamate => L-Glutamyl 5-phosphate. ATP + L-Glutamate <=> ADP + L-Glutamyl 5-phosphate (R00239, EC 2.7.2.11). Catalysed by glutamate 5-kinase: Sputw3181_3995, Sputw3181_0971.
(2) L-Glutamyl 5-phosphate => L-Glutamate 5-semialdehyde. L-Glutamate 5-semialdehyde + Orthophosphate + NADP+ <=> L-Glutamyl 5-phosphate + NADPH + H+ (R03313, EC 1.2.1.41). Catalysed by glutamate-5-semialdehyde dehydrogenase: Sputw3181_3996, Sputw3181_0972.
(3) L-Glutamate 5-semialdehyde <=> (S)-1-Pyrroline-5-carboxylate. L-Glutamate 5-semialdehyde <=> (S)-1-Pyrroline-5-carboxylate + H2O (R03314). Non-enzymatic.
(4) (S)-1-Pyrroline-5-carboxylate <=> L-Proline. L-Proline + NADP+ <=> (S)-1-Pyrroline-5-carboxylate + NADPH + H+ (R01251, EC 1.5.1.2). Catalysed by pyrroline-5-carboxylate reductase: Sputw3181_1323.

Reaction sequence 2
(1) L-Proline => (S)-1-Pyrroline-5-carboxylate. L-Proline + Quinone <=> (S)-1-Pyrroline-5-carboxylate + Hydroquinone (R01253, EC 1.5.5.2). Catalysed by RHH-type transcriptional regulator, proline utilization regulon repressor / proline dehydrogenase / delta 1-pyrroline-5-carboxylate dehydrogenase: Sputw3181_0845.
(2) (S)-1-Pyrroline-5-carboxylate <=> L-Glutamate 5-semialdehyde. L-Glutamate 5-semialdehyde <=> (S)-1-Pyrroline-5-carboxylate + H2O (R03314). Non-enzymatic.
(3) L-Glutamate 5-semialdehyde => L-Glutamate. L-Glutamate 5-semialdehyde + NADP+ + H2O <=> L-Glutamate + NADPH + H+ (R13148, EC 1.2.1.88). Catalysed by RHH-type transcriptional regulator, proline utilization regulon repressor / proline dehydrogenase / delta 1-pyrroline-5-carboxylate dehydrogenase: Sputw3181_0845.

Reaction sequence 3 (genes listed for only part of it)
(1) L-Arginine => N2-Succinyl-L-arginine. Succinyl-CoA + L-Arginine <=> CoA + N2-Succinyl-L-arginine (R00832, EC 2.3.1.109). Catalysed by arginine N-succinyltransferase: Sputw3181_3528.
(2) N2-Succinyl-L-arginine => N2-Succinyl-L-ornithine. N2-Succinyl-L-arginine + 2 H2O <=> N2-Succinyl-L-ornithine + CO2 + 2 Ammonia (R04189, EC 3.5.3.23). Catalysed by succinylarginine dihydrolase: Sputw3181_1757.
(3) N2-Succinyl-L-ornithine => N-Succinyl-L-glutamate 5-semialdehyde. Reaction R04217. No gene is listed for this step.
(4) N-Succinyl-L-glutamate 5-semialdehyde => N-Succinyl-L-glutamate. N-Succinyl-L-glutamate 5-semialdehyde + NAD+ + H2O <=> N-Succinyl-L-glutamate + NADH + H+ (R05049, EC 1.2.1.71). Catalysed by succinylglutamic semialdehyde dehydrogenase: Sputw3181_3527.
(5) N-Succinyl-L-glutamate => L-Glutamate. N-Succinyl-L-glutamate + H2O <=> L-Glutamate + Succinate (R00411, EC 3.5.1.96). Catalysed by succinylglutamate desuccinylase: Sputw3181_2124.

Reaction sequence 4 (genes listed for only part of it)
(1) L-Arginine => Agmatine. L-Arginine <=> Agmatine + CO2 (R00566, EC 4.1.1.19). Catalysed by arginine decarboxylase: Sputw3181_2379.
(2) Agmatine => Putrescine. Reaction R01157. No gene is listed for this step.
(3) New starting compound: S-Adenosyl-L-methionine => S-Adenosylmethioninamine. S-Adenosyl-L-methionine + H+ <=> S-Adenosylmethioninamine + CO2 (R00178, EC 4.1.1.50). Catalysed by S-adenosylmethionine decarboxylase: Sputw3181_2378.
(4) S-Adenosylmethioninamine + Putrescine => Spermidine. S-Adenosylmethioninamine + Putrescine <=> 5'-Methylthioadenosine + Spermidine (R01920, EC 2.5.1.16). Catalysed by spermidine synthase: Sputw3181_0855.

Reaction sequence 5 (genes listed for only part of it)
(1) Putrescine => gamma-L-Glutamylputrescine. Reaction R07414. No gene is listed for this step.
(2) gamma-L-Glutamylputrescine => gamma-Glutamyl-gamma-aminobutyraldehyde. gamma-L-Glutamylputrescine + H2O + Oxygen <=> gamma-Glutamyl-gamma-aminobutyraldehyde + Ammonia + Hydrogen peroxide (R07415, EC 1.4.3.-). Catalysed by gamma-glutamylputrescine oxidase: Sputw3181_3066, Sputw3181_1833, Sputw3181_3074.
(3) gamma-Glutamyl-gamma-aminobutyraldehyde => 4-(L-gamma-Glutamylamino)butanoate. gamma-Glutamyl-gamma-aminobutyraldehyde + NAD+ + H2O <=> 4-(L-gamma-Glutamylamino)butanoate + NADH + H+ (R07417, EC 1.2.1.99). Catalysed by 4-(gamma-glutamylamino)butanal dehydrogenase: Sputw3181_3079. Alternatively: gamma-Glutamyl-gamma-aminobutyraldehyde + NADP+ + H2O <=> 4-(L-gamma-Glutamylamino)butanoate + NADPH + H+ (R07418, EC 1.2.1.99). Catalysed by 4-(gamma-glutamylamino)butanal dehydrogenase: Sputw3181_3079.
(4) 4-(L-gamma-Glutamylamino)butanoate => 4-Aminobutanoate. Reaction R07419. No gene is listed for this step.

Further reactions
- (S)-1-Pyrroline-5-carboxylate <=> L-Proline. L-Proline + NAD+ <=> (S)-1-Pyrroline-5-carboxylate + NADH + H+ (R01248, EC 1.5.1.2). Catalysed by pyrroline-5-carboxylate reductase: Sputw3181_1323.
- L-Ornithine => Putrescine. L-Ornithine <=> Putrescine + CO2 (R00670, EC 4.1.1.17). Catalysed by ornithine decarboxylase: Sputw3181_3821, Sputw3181_3631.
- 4-Guanidinobutanamide => 4-Guanidinobutanoate. 4-Guanidinobutanamide + H2O <=> 4-Guanidinobutanoate + Ammonia (R03180, EC 3.5.1.4). Catalysed by amidase: Sputw3181_1251.
- Agmatine => N-Carbamoylputrescine. Agmatine + H2O <=> N-Carbamoylputrescine + Ammonia (R01416, EC 3.5.3.12). Catalysed by agmatine deiminase: Sputw3181_1252.
- Putrescine => N-Acetylputrescine. Acetyl-CoA + Putrescine <=> CoA + N-Acetylputrescine (R01154, EC 2.3.1.57). Catalysed by diamine N-acetyltransferase: Sputw3181_1842.
- Creatinine => N-Methylhydantoin. Creatinine + H2O <=> N-Methylhydantoin + Ammonia (R02922, EC 3.5.4.21). Catalysed by cytosine/creatinine deaminase: Sputw3181_2960.
- L-Glutamate 5-semialdehyde => L-Glutamate. L-Glutamate 5-semialdehyde + NAD+ + H2O <=> L-Glutamate + NADH + H+ (R00245, EC 1.2.1.88). Catalysed by RHH-type transcriptional regulator, proline utilization regulon repressor / proline dehydrogenase / delta 1-pyrroline-5-carboxylate dehydrogenase: Sputw3181_0845.
- (S)-1-Pyrroline-5-carboxylate => L-Glutamate. (S)-1-Pyrroline-5-carboxylate + NAD+ + 2 H2O <=> L-Glutamate + NADH + H+ (R00707, EC 1.2.1.88). Catalysed by RHH-type transcriptional regulator, proline utilization regulon repressor / proline dehydrogenase / delta 1-pyrroline-5-carboxylate dehydrogenase: Sputw3181_0845.
- L-1-Pyrroline-3-hydroxy-5-carboxylate => Hydroxyproline. Hydroxyproline + NAD+ <=> L-1-Pyrroline-3-hydroxy-5-carboxylate + NADH + H+ (R03291, EC 1.5.1.2). Catalysed by pyrroline-5-carboxylate reductase: Sputw3181_1323.
- L-1-Pyrroline-3-hydroxy-5-carboxylate => Hydroxyproline. Hydroxyproline + NADP+ <=> L-1-Pyrroline-3-hydroxy-5-carboxylate + NADPH + H+ (R03293, EC 1.5.1.2). Catalysed by pyrroline-5-carboxylate reductase: Sputw3181_1323.
- L-4-Hydroxyglutamate semialdehyde => L-erythro-4-Hydroxyglutamate. L-erythro-4-Hydroxyglutamate + NADH + H+ <=> L-4-Hydroxyglutamate semialdehyde + NAD+ + H2O (R05051, EC 1.2.1.88). Catalysed by RHH-type transcriptional regulator, proline utilization regulon repressor / proline dehydrogenase / delta 1-pyrroline-5-carboxylate dehydrogenase: Sputw3181_0845.
- L-erythro-4-Hydroxyglutamate => (4R)-4-Hydroxy-2-oxoglutarate. L-erythro-4-Hydroxyglutamate + 2-Oxoglutarate <=> (4R)-4-Hydroxy-2-oxoglutarate + L-Glutamate (R05052, EC 2.6.1.1). Catalysed by aspartate aminotransferase: Sputw3181_1967.
- L-1-Pyrroline-3-hydroxy-5-carboxylate => L-erythro-4-Hydroxyglutamate. L-1-Pyrroline-3-hydroxy-5-carboxylate + NAD+ + 2 H2O <=> L-erythro-4-Hydroxyglutamate + NADH + H+ (R04444, EC 1.2.1.88). Catalysed by RHH-type transcriptional regulator, proline utilization regulon repressor / proline dehydrogenase / delta 1-pyrroline-5-carboxylate dehydrogenase: Sputw3181_0845.
- L-1-Pyrroline-3-hydroxy-5-carboxylate => L-erythro-4-Hydroxyglutamate. L-1-Pyrroline-3-hydroxy-5-carboxylate + NADP+ + 2 H2O <=> L-erythro-4-Hydroxyglutamate + NADPH + H+ (R04445, EC 1.2.1.88). Catalysed by RHH-type transcriptional regulator, proline utilization regulon repressor / proline dehydrogenase / delta 1-pyrroline-5-carboxylate dehydrogenase: Sputw3181_0845.

Name of this pathway: Arginine and proline metabolism - Shewanella sp. W3-18-1
KEGG pathway shw00330
Class: Metabolism > Amino acid metabolism

Modules complete in this genome
- Proline biosynthesis, glutamate => proline (M00015)
- Proline degradation, proline => glutamate (M00970)
